Bacillus_thermoamylovorans (opencobra/cobratoolbox): Cholesterol metabolism
Organism: Caldibacillus thermoamylovorans
5 reactions and 7 genes.

- Dimethylallyl diphosphate + Isopentenyl diphosphate => Geranyl diphosphate + Diphosphate in the cytosol. Dimethylallyltranstransferase (EC 2.5.1.1), encoded by unknown genes and g.239847.CDS.2112 and unknown gene.
- Geranyl diphosphate + Isopentenyl diphosphate => Farnesyl diphosphate + Diphosphate in the cytosol. Geranyltranstransferase (EC 2.5.1.10), encoded by unknown genes and g.239847.CDS.2112.
- Farnesyl diphosphate + Isopentenyl diphosphate => 2-trans,6-trans,10-trans-geranylgeranyl diphosphate(3-) + Diphosphate in the cytosol. Farnesyltranstransferase (EC 2.5.1.29), encoded by (g.239847.CDS.2093 or g.239847.CDS.1221) or (g.239847.CDS.2869 or g.239847.CDS.1900).
- Farnesyl diphosphate + Isopentenyl diphosphate => Diphosphate + trans,trans,cis-Geranylgeranyl diphosphate in the cytosol. Farnesyltranstransferase (Trans, Trans, Cis-Geranylgeranyl Diphosphate-Generating) (EC 2.5.1.-), encoded by g.239847.CDS.1904.
- lanosterol => (S)-2,3-epoxysqualene in the cytosol. (S)-2,3-epoxysqualene synthase, encoded by g.239847.CDS.3162.

Genes: g.239847.CDS.2112, g.239847.CDS.2093, g.239847.CDS.1221, g.239847.CDS.2869, g.239847.CDS.1900, g.239847.CDS.1904, g.239847.CDS.3162